Biosynthesis of siderophore group nonribosomal peptides - Citrobacter freundii complex sp. CFNIH3
KEGG pathway cfq01053
Organism: Citrobacter freundii complex sp. CFNIH3 (Prokaryotes > Bacteria > Enterobacteria > Citrobacter)
The steps and any description are KEGG's general ones. This genome's genes are matched to them by orthology.
Class: Metabolism > Metabolism of terpenoids and polyketides

[Reactions]
  Chorismate <=> Isochorismate (R01717, EC 5.4.4.2). Catalysed by isochorismate synthase: C2U38_06910; menaquinone-specific isochorismate synthase: C2U38_16850.
  Isochorismate => (2S,3S)-2,3-Dihydro-2,3-dihydroxybenzoate. Isochorismate + H2O <=> (2S,3S)-2,3-Dihydro-2,3-dihydroxybenzoate + Pyruvate (R03037, EC 3.3.2.1). Catalysed by bifunctional isochorismate lyase / aryl carrier protein: C2U38_06920.
  (2S,3S)-2,3-Dihydro-2,3-dihydroxybenzoate => 2,3-Dihydroxybenzoate. (2S,3S)-2,3-Dihydro-2,3-dihydroxybenzoate + NAD+ <=> 2,3-Dihydroxybenzoate + NADH + H+ (R01505, EC 1.3.1.28). Catalysed by 2,3-dihydro-2,3-dihydroxybenzoate dehydrogenase: C2U38_06925.
  2,3-Dihydroxybenzoate => Enterochelin. 6 ATP + 3 2,3-Dihydroxybenzoate + 3 L-Serine <=> Enterochelin + 6 AMP + 6 Diphosphate (R07644, EC 6.3.2.14). Catalysed by bifunctional isochorismate lyase / aryl carrier protein: C2U38_06920; enterobactin synthetase component D / holo-[acyl-carrier protein] synthase: C2U38_06860; 2,3-dihydroxybenzoate---[aryl-carrier protein] ligase: entE (C2U38_06915); L-serine---[L-seryl-carrier protein] ligase: entF (C2U38_06880).

[Other genes on the map]
  C2U38_06930: proofreading thioesterase EntH [K24147]
